Tryptophan metabolism in Rhodotorula toruloides NP11
Subsystem of Rhodosporidium toruloides-GEM_v1.3.0 (ranaabarghout/kinGEMs), a genome-scale metabolic model of Rhodotorula toruloides NP11. It holds 27 reactions and 23 genes.
The model file names no subsystems; reactions are grouped by the subsystem or pathway that their identifiers have in BiGG, VMH, KEGG or MetaCyc, so a group may be only a fragment of its pathway.

1. acetyl-CoA C-acetyltransferase (r_0103), EC 2.3.1.9
   2 acetyl-CoA → acetoacetyl-CoA + CoA  (cytoplasm)
   Genes: RHTO_02048
   Note: Included by getModelFromHomology

2. acetyl-CoA C-acetyltransferase (r_0104), EC 2.3.1.9
   2 acetyl-CoA → acetoacetyl-CoA + CoA  (mitochondrion)
   Genes: RHTO_02048
   Note: Included by getModelFromHomology

3. aldehyde dehydrogenase (acetylaldehyde, NAD) (r_0174), EC 1.2.1.5
   acetaldehyde + H2O + NAD → acetate + 2 H+ + NADH  (mitochondrion)
   Genes: RHTO_02062 or RHTO_04310 or RHTO_04425 or RHTO_05838
   Note: Included by getModelFromHomology

4. aldehyde dehydrogenase (acetylaldehyde, NADP) (r_0175), EC 1.2.1.5
   acetaldehyde + H2O + NADP(+) → acetate + 2 H+ + NADPH  (mitochondrion)
   Genes: RHTO_02062 or RHTO_04310 or RHTO_04425 or RHTO_05838
   Note: Included by getModelFromHomology

5. aldehyde dehydrogenase (indole-3-acetaldehyde, NAD) (r_0176), EC 1.2.1.5
   H2O + indol-3-ylacetaldehyde + NAD → 2 H+ + indole-3-acetate + NADH  (mitochondrion)
   Genes: RHTO_02062 or RHTO_04310 or RHTO_04425 or RHTO_05838
   Note: Included by getModelFromHomology

6. aldehyde dehydrogenase (indole-3-acetaldehyde, NADP) (r_0178), EC 1.2.1.5
   H2O + indol-3-ylacetaldehyde + NADP(+) → 2 H+ + indole-3-acetate + NADPH  (mitochondrion)
   Genes: RHTO_02062 or RHTO_04310 or RHTO_04425 or RHTO_05838
   Note: Included by getModelFromHomology

7. Aminobutyraldehyde dehydrogenase (r_0201), EC 1.2.1.5
   4-aminobutanal + H2O + NAD → gamma-aminobutyrate + 2 H+ + NADH  (mitochondrion)
   Genes: RHTO_02062 or RHTO_04310 or RHTO_04425 or RHTO_05838
   Note: Included by getModelFromHomology

8. catalase (r_0255), EC 1.11.1.6
   2 hydrogen peroxide → 2 H2O + oxygen  (cytoplasm)
   Genes: RHTO_01370
   Note: Included by getModelFromHomology

9. catalase (r_0256), EC 1.11.1.6
   2 hydrogen peroxide → 2 H2O + oxygen  (peroxisome)
   Genes: RHTO_01370 or RHTO_02929
   Note: Included by getModelFromHomology

10. kynureninase (r_0670), EC 3.7.1.3
   H2O + L-kynurenine → anthranilate + H+ + L-alanine  (cytoplasm)
   Genes: RHTO_02095
   Note: Included by getModelFromHomology

11. kynurenine 3-monooxygenase (r_0671), EC 1.14.13.9
   H+ + L-kynurenine + NADPH + oxygen → 3-hydroxy-L-kynurenine + H2O + NADP(+)  (cytoplasm)
   Genes: RHTO_04218
   Note: Included by getModelFromHomology

12. 3-hydroxy-L-kynurenine hydrolase (r_0045), EC 3.7.1.3
   3-hydroxy-L-kynurenine + H2O → 3-hydroxyanthranilate + L-alanine  (cytoplasm)
   Genes: RHTO_02095
   Note: Included by getModelFromHomology

13. 3-hydroxyanthranilate 3,4-dioxygenase (r_0058), EC 1.13.11.6
   3-hydroxyanthranilate + oxygen → 2-amino-3-carboxymuconate-6-semialdehyde + H+  (cytoplasm)
   Genes: RHTO_04617
   Note: Included by getModelFromHomology

14. aldehyde dehydrogenase (acetaldehyde, NADP) (r_0173), EC 1.2.1.4
   acetaldehyde + H2O + NADP(+) → acetate + 2 H+ + NADPH  (cytoplasm)
   Genes: RHTO_04310 or RHTO_04425 or RHTO_05838
   Note: Included by getModelFromHomology

15. aldehyde dehydrogenase (indole-3-acetaldehyde, NADP) (r_0177), EC 1.2.1.4
   H2O + indol-3-ylacetaldehyde + NADP(+) → 2 H+ + indole-3-acetate + NADPH  (cytoplasm)
   Genes: RHTO_04310 or RHTO_04425 or RHTO_05838
   Note: Included by getModelFromHomology

16. L-tryptophan:oxygen 2,3-oxidoreductase (decyclizing) (r_0694), EC 1.13.11.52
   L-tryptophan + oxygen → N-formyl-L-kynurenine  (cytoplasm)
   Genes: RHTO_07381
   Note: Included by getModelFromHomology

17. phytoceramidase (r_0920), EC 1.14.14.-
   cerotic acid + phytosphingosine → ceramide-2 (C26)  (endoplasmic reticulum)
   Genes: RHTO_00381
   Note: Included by getModelFromHomology

18. kynurenine aminotransferase (r_2112), EC 2.6.1.7
   L-kynurenine + pyruvate → L-alanine + kynurenic acid  (cytoplasm)
   Genes: RHTO_07353
   Note: Included by getModelFromHomology

19. Indole-3-acetaldehyde:NAD+ oxidoreductase (r_4294), EC 1.2.1.3
   H2O + indol-3-ylacetaldehyde + NAD → 2 H+ + indole-3-acetate + NADH  (cytoplasm)
   Genes: RHTO0S_21e01882g
   Note: Included by getModelFromHomology

20. 5-Hydroxyindoleacetaldehyde:NAD+ oxidoreductase (r_4301), EC 1.2.1.3
   H2O + NAD + 5-Hydroxyindoleacetaldehyde → H+ + NADH + 5-Hydroxyindoleacetate  (cytoplasm)
   Genes: RHTO0S_21e01882g
   Note: Included by getModelFromHomology

21. 2-aminoadipate transaminase (r_0018), EC 2.6.1.39, 2.6.1.57, 2.6.1.7
   2-oxoadipic acid + L-glutamate → 2-oxoglutarate + L-2-aminoadipate  (cytoplasm)
   Genes: RHTO_07353
   Note: Included by getModelFromHomology

22. phenylalanine transaminase (r_0851), EC 2.6.1.39, 2.6.1.57
   2-oxoglutarate + L-phenylalanine → keto-phenylpyruvate + L-glutamate  (cytoplasm)
   Genes: RHTO_00143 or RHTO_07034
   Note: Identified by MENECO to produce biomass components

23. tyrosine transaminase (r_1063), EC 2.6.1.39, 2.6.1.57
   3-(4-hydroxyphenyl)pyruvate + L-glutamate → 2-oxoglutarate + L-tyrosine  (cytoplasm)
   Genes: RHTO_00143 or RHTO_07034
   Note: Identified by MENECO to produce biomass components

24. tryptophan transaminase (r_1056), EC 2.6.1.39, 2.6.1.57
   2-oxoglutarate + L-tryptophan → indole-3-pyruvate + L-glutamate  (cytoplasm)
   Genes: RHTO_00143 or RHTO_07034
   Note: Identified by MENECO to produce biomass components

25. glycine-cleavage complex (lipoamide) (r_0505), EC 1.2.4.2, 1.4.4.2, 1.8.1.4, 2.1.2.10, 2.3.1.61
   dihydrolipoamide + NAD → H+ + lipoamide + NADH  (mitochondrion)
   Genes: (RHTO_02312 and RHTO_07893 and RHTO_04225) or (RHTO_02312 and RHTO_07893 and RHTO_07860) or (RHTO_02808 and RHTO_01709 and RHTO_07893 and RHTO_06925) or RHTO_07860
   Note: Included by getModelFromHomology

26. oxoglutarate dehydrogenase (lipoamide) (r_0832), EC 1.2.4.2, 1.8.1.4, 2.3.1.61
   2-oxoglutarate + H+ + lipoamide → CO2 + S(8)-succinyldihydrolipoamide  (mitochondrion)
   Genes: RHTO_02312 and RHTO_07893 and RHTO_07860
   Note: Included by getModelFromHomology

27. oxoglutarate dehydrogenase (dihydrolipoamide S-succinyltransferase) (r_0831), EC 1.2.4.2, 1.8.1.4, 2.3.1.61
   CoA + S(8)-succinyldihydrolipoamide → dihydrolipoamide + succinyl-CoA  (mitochondrion)
   Genes: RHTO_02312 and RHTO_07893 and RHTO_07860
   Note: Included by getModelFromHomology

Genes: RHTO_07353, RHTO_02095, RHTO_04617, RHTO_02048, RHTO_04310, RHTO_04425, RHTO_05838, RHTO_02062, RHTO_01370, RHTO_02929, RHTO_02312, RHTO_07893, RHTO_04225, RHTO_07860, RHTO_02808, RHTO_01709, RHTO_06925, RHTO_04218, RHTO_07381, RHTO_00143, RHTO_07034, RHTO_00381, RHTO0S_21e01882g